4-hydroxyphenylacetate degradation in an organism or community that the file does not name
Subsystem of gapseq_com (YunliEricHsieh/IMIC), a genome-scale metabolic model of an organism or community that the file does not name. It holds 3 reactions and 5 genes.
The model file names no subsystems; reactions are grouped by the subsystem or pathway that their identifiers have in BiGG, VMH, KEGG or MetaCyc, so a group may be only a fragment of its pathway.

- 4-Oxobutanoate-c0 + NADP-c0 + H2O-c0 → 2 H+-c0 + Succinate-c0 + NADPH-c0 in the c 8. Succinate-semialdehyde:NADP+ oxidoreductase, encoded by HLX50_16500.
- 2 H+-c0 + NADH-c0 + 5-Carboxymethyl-2-hydroxymuconate-c0 → 5-Carboxymethyl-2-hydroxymuconic semialdehyde-c0 + NAD-c0 + H2O-c0 in the c 8. 5-carboxymethyl-2-hydroxymuconic-semialdehyde:NAD+ oxidoreductase, encoded by HLX50_02140 or HLX50_04245 or HLX50_08315.
- 5-Carboxymethyl-2-hydroxymuconic semialdehyde-c0 + NAD-c0 + H2O-c0 → 2 H+-c0 + NADH-c0 + 5-Carboxymethyl-2-hydroxymuconate-c0 in the c 8. 5-carboxymethyl-2-hydroxymuconic-semialdehyde:NAD+ oxidoreductase, encoded by HLX50_01170.

Genes: HLX50_16500, HLX50_01170, HLX50_02140, HLX50_04245, HLX50_08315